# Cardiolipin Biosynthesis CL(8:0/19:0/19:0/20:0) (SMP0709640)

Organism: Rattus norvegicus
Category: Metabolite Pathway / Metabolic
Propagated by homology from SMP0245223

## Description
Cardiolipin (CL) is an important component of the inner mitochondrial membrane where it constitutes about 20% of the total lipid composition. It is essential for the optimal function of numerous enzymes that are involved in mitochondrial energy metabolism (Wikipedia). Cardiolipin biosynthesis occurs mainly in the mitochondria, but there also exists an alternative synthesis route for CDP-diacylglycerol that takes place in the endoplasmic reticulum. This second route may supplement this pathway. All membrane-localized enzymes are coloured dark green in the image. First, dihydroxyacetone phosphate (or glycerone phosphate) from glycolysis is used by the cytosolic enzyme glycerol-3-phosphate dehydrogenase [NAD(+)] to synthesize sn-glycerol 3-phosphate. Second, the mitochondrial outer membrane enzyme glycerol-3-phosphate acyltransferase esterifies an acyl-group to the sn-1 position of sn-glycerol 3-phosphate to form 1-acyl-sn-glycerol 3-phosphate (lysophosphatidic acid or LPA). Third, the enzyme 1-acyl-sn-glycerol-3-phosphate acyltransferase converts LPA into phosphatidic acid (PA or 1,2-diacyl-sn-glycerol 3-phosphate) by esterifying an acyl-group to the sn-2 position of the glycerol backbone. PA is then transferred to the inner mitochondrial membrane to continue cardiolipin synthesis. Fourth, magnesium-dependent phosphatidate cytidylyltransferase catalyzes the conversion of PA into CDP-diacylglycerol. Fifth, CDP-diacylglycerol--glycerol-3-phosphate 3-phosphatidyltransferase synthesizes phosphatidylglycerophosphate (PGP). Sixth, phosphatidylglycerophosphatase and protein-tyrosine phosphatase dephosphorylates PGP to form phosphatidylglycerol (PG). Last, cardiolipin synthase catalyzes the synthesis of cardiolipin by transferring a phosphatidyl group from a second CDP-diacylglycerol to PG. It requires a divalent metal cation cofactor.

## References
PMID 15057822, PMID 22673903, PMID 15489334, PMID 15632090